Transport, periplasmatic in Escherichia coli 5 0959 (part 4 of 6)
Subsystem of AGORA2 Escherichia coli 5 0959, a genome-scale metabolic model of Escherichia coli 5 0959, version 2.01. It holds 1161 reactions.

- ATP [cytosol] + Glycyl-L-asparagine [periplasm] + Water [cytosol] => ADP [cytosol] + Glycyl-L-asparagine [cytosol] + proton [cytosol] + hydrogenphosphate [cytosol]. Glycyl-L-asparagine transport via ABC system, periplasmatic, no gene assigned.
- Glycyl-L-aspartate [extracellular space] <=> Glycyl-L-aspartate [periplasm]. Glycyl-L-aspartate diffusion extracellular to periplasm, no gene assigned.
- ATP [cytosol] + Glycyl-L-aspartate [periplasm] + Water [cytosol] => ADP [cytosol] + Glycyl-L-aspartate [cytosol] + proton [cytosol] + hydrogenphosphate [cytosol]. Glycyl-L-aspartate transport via ABC system, periplasmatic, no gene assigned.
- glycine betaine [extracellular space] <=> glycine betaine [periplasm]. glycine betaine diffusion extracellular to periplasm, no gene assigned.
- ATP [cytosol] + glycine betaine [periplasm] + Water [cytosol] => ADP [cytosol] + glycine betaine [cytosol] + proton [cytosol] + hydrogenphosphate [cytosol]. Glycine betaine transport via ABC system, periplasmatic, no gene assigned.
- glycine betaine [periplasm] + proton [periplasm] <=> glycine betaine [cytosol] + proton [cytosol]. Glycine betaine transport via proton symport, reversible, periplasmatic, no gene assigned.
- Glycerol 3-phosphate [extracellular space] <=> Glycerol 3-phosphate [periplasm]. Glycerol 3-phosphate diffusion extracellular to periplasm, no gene assigned.
- ATP [cytosol] + Glycerol 3-phosphate [periplasm] + Water [cytosol] => ADP [cytosol] + Glycerol 3-phosphate [cytosol] + proton [cytosol] + hydrogenphosphate [cytosol]. sn-Glycerol 3-phosphate transport via ABC system, periplasmatic (EC 3.6.3.20), no gene assigned.
- Glycerol 3-phosphate [periplasm] + proton [periplasm] => Glycerol 3-phosphate [cytosol] + proton [cytosol]. glycerol-3-phosphate transport in via proton symport irreversible, periplasmatic, no gene assigned.
- glycolate [extracellular space] <=> glycolate [periplasm]. glycolate diffusion extracellular to periplasm, no gene assigned.
- glycolate [periplasm] + proton [periplasm] <=> glycolate [cytosol] + proton [cytosol]. glycolate transport via proton symport, reversible, periplasmatic, no gene assigned.
- Gly-Cys [extracellular space] <=> Gly-Cys [periplasm]. Gly-Cys diffusion extracellular to periplasm, no gene assigned.
- ATP [cytosol] + Gly-Cys [periplasm] + Water [cytosol] => ADP [cytosol] + Gly-Cys [cytosol] + proton [cytosol] + hydrogenphosphate [cytosol]. Gly-Cys ABC transporter, periplasmatic, no gene assigned.
- Glycerol [extracellular space] <=> Glycerol [periplasm]. Glycerol diffusion extracellular to periplasm, no gene assigned.
- Glycerol [cytosol] <=> Glycerol [periplasm]. Glycerol Transport via Channel, periplasmatic, no gene assigned.
- Glycyl-L-glutamine [extracellular space] <=> Glycyl-L-glutamine [periplasm]. Glycyl-L-glutamine diffusion extracellular to periplasm, no gene assigned.
- ATP [cytosol] + Glycyl-L-glutamine [periplasm] + Water [cytosol] => ADP [cytosol] + Glycyl-L-glutamine [cytosol] + proton [cytosol] + hydrogenphosphate [cytosol]. Glycyl-L-glutamine transport via ABC system, periplasmatic, no gene assigned.
- Glycyl-L-glutamate [extracellular space] <=> Glycyl-L-glutamate [periplasm]. Glycyl-L-glutamate diffusion extracellular to periplasm, no gene assigned.
- ATP [cytosol] + Glycyl-L-glutamate [periplasm] + Water [cytosol] => ADP [cytosol] + Glycyl-L-glutamate [cytosol] + proton [cytosol] + hydrogenphosphate [cytosol]. Glycyl-L-glutamate transport via ABC system, periplasmatic, no gene assigned.
- Glycylleucine [extracellular space] <=> Glycylleucine [periplasm]. Glycylleucine diffusion extracellular to periplasm, no gene assigned.
- Glycylleucine [periplasm] + proton [periplasm] => Glycylleucine [cytosol] + proton [cytosol]. Transport of Glycylleucine by the Apical Pept1 Amino Acid Transporters, periplasmatic, no gene assigned.
- Glycyl-L-methionine [extracellular space] <=> Glycyl-L-methionine [periplasm]. Glycyl-L-methionine diffusion extracellular to periplasm, no gene assigned.
- ATP [cytosol] + Glycyl-L-methionine [periplasm] + Water [cytosol] => ADP [cytosol] + Glycyl-L-methionine [cytosol] + proton [cytosol] + hydrogenphosphate [cytosol]. Glycyl-L-methionine transport via ABC system, periplasmatic, no gene assigned.
- Glycylphenylalanine [extracellular space] <=> Glycylphenylalanine [periplasm]. Glycylphenylalanine diffusion extracellular to periplasm, no gene assigned.
- ATP [cytosol] + Glycylphenylalanine [periplasm] + Water [cytosol] => ADP [cytosol] + Glycylphenylalanine [cytosol] + proton [cytosol] + hydrogenphosphate [cytosol]. Glycyl-L-phenylalanine transport via ABC system, periplasmatic, no gene assigned.
- Glycylproline [extracellular space] <=> Glycylproline [periplasm]. Glycylproline diffusion extracellular to periplasm, no gene assigned.
- ATP [cytosol] + Glycylproline [periplasm] + Water [cytosol] => ADP [cytosol] + Glycylproline [cytosol] + proton [cytosol] + hydrogenphosphate [cytosol]. Glycyl-L-proline transport via ABC system, periplasmatic, no gene assigned.
- Glycyl-L-tyrosine [extracellular space] <=> Glycyl-L-tyrosine [periplasm]. Glycyl-L-tyrosine diffusion extracellular to periplasm, no gene assigned.
- ATP [cytosol] + Glycyl-L-tyrosine [periplasm] + Water [cytosol] => ADP [cytosol] + Glycyl-L-tyrosine [cytosol] + proton [cytosol] + hydrogenphosphate [cytosol]. Glycyl-L-tyrosine transport via ABC system, periplasmatic, no gene assigned.
- Glycine [extracellular space] <=> Glycine [periplasm]. Glycine diffusion extracellular to periplasm, no gene assigned.
- Glycine [periplasm] + proton [periplasm] <=> Glycine [cytosol] + proton [cytosol]. Glycine Reversible Transport via Proton Symport, periplasmatic, no gene assigned.
- Gemfibrozil 1-O-Beta-Glucuronide [extracellular space] <=> Gemfibrozil 1-O-Beta-Glucuronide [periplasm]. Gemfibrozil 1-O-Beta-Glucuronide diffusion extracellular to periplasm, no gene assigned.
- Gemfibrozil 1-O-Beta-Glucuronide [periplasm] + proton [periplasm] => Gemfibrozil 1-O-Beta-Glucuronide [cytosol] + proton [cytosol]. Glucuronate transport in via proton symport Gemfibrozil 1-O-Beta-Glucuronide, periplasmatic, no gene assigned.
- M3 Glucuronide [extracellular space] <=> M3 Glucuronide [periplasm]. M3 Glucuronide diffusion extracellular to periplasm, no gene assigned.
- M3 Glucuronide [periplasm] + proton [periplasm] => M3 Glucuronide [cytosol] + proton [cytosol]. Glucuronate transport in via proton symport M3 Glucuronide, periplasmatic, no gene assigned.
- Gemfibrozil M3 (Benzoic Acid Metabolite) [cytosol] => Gemfibrozil M3 (Benzoic Acid Metabolite) [periplasm]. beta-glucuronidase reaction product export Gemfibrozil M3 (Benzoic Acid Metabolite), periplasmatic, no gene assigned.
- Gemfibrozil M3 (Benzoic Acid Metabolite) [extracellular space] <=> Gemfibrozil M3 (Benzoic Acid Metabolite) [periplasm]. Gemfibrozil M3 (Benzoic Acid Metabolite) diffusion extracellular to periplasm, no gene assigned.
- M2 Glucuronide [extracellular space] <=> M2 Glucuronide [periplasm]. M2 Glucuronide diffusion extracellular to periplasm, no gene assigned.
- M2 Glucuronide [periplasm] + proton [periplasm] => M2 Glucuronide [cytosol] + proton [cytosol]. Glucuronate transport in via proton symport M2 Glucuronide, periplasmatic, no gene assigned.
- Gemfibrozil M2 (Benzyl Alcohol Metabolite) [cytosol] => Gemfibrozil M2 (Benzyl Alcohol Metabolite) [periplasm]. beta-glucuronidase reaction product export Gemfibrozil M2 (Benzyl Alcohol Metabolite), periplasmatic, no gene assigned.
- Gemfibrozil M2 (Benzyl Alcohol Metabolite) [extracellular space] <=> Gemfibrozil M2 (Benzyl Alcohol Metabolite) [periplasm]. Gemfibrozil M2 (Benzyl Alcohol Metabolite) diffusion extracellular to periplasm, no gene assigned.
- M1 Glucuronide [extracellular space] <=> M1 Glucuronide [periplasm]. M1 Glucuronide diffusion extracellular to periplasm, no gene assigned.
- M1 Glucuronide [periplasm] + proton [periplasm] => M1 Glucuronide [cytosol] + proton [cytosol]. Glucuronate transport in via proton symport M1 Glucuronide, periplasmatic, no gene assigned.
- Gemfibrozil M1 (4-Ring Hydroxylated Metabolite) [cytosol] => Gemfibrozil M1 (4-Ring Hydroxylated Metabolite) [periplasm]. beta-glucuronidase reaction product export Gemfibrozil M1 (4-Ring Hydroxylated Metabolite), periplasmatic, no gene assigned.
- Gemfibrozil M1 (4-Ring Hydroxylated Metabolite) [extracellular space] <=> Gemfibrozil M1 (4-Ring Hydroxylated Metabolite) [periplasm]. Gemfibrozil M1 (4-Ring Hydroxylated Metabolite) diffusion extracellular to periplasm, no gene assigned.
- Gemfibrozil [cytosol] => Gemfibrozil [periplasm]. beta-glucuronidase reaction product export Gemfibrozil, periplasmatic, no gene assigned.
- Gemfibrozil [extracellular space] <=> Gemfibrozil [periplasm]. Gemfibrozil diffusion extracellular to periplasm, no gene assigned.
- Guanosine [extracellular space] <=> Guanosine [periplasm]. Guanosine diffusion extracellular to periplasm, no gene assigned.
- Guanosine [periplasm] + proton [periplasm] <=> Guanosine [cytosol] + proton [cytosol]. Guanosine Transport in via Proton Symport Reversible, periplasmatic, no gene assigned.
- glucuronide-thiomethyl-acetaminophen conjugate [extracellular space] <=> glucuronide-thiomethyl-acetaminophen conjugate [periplasm]. glucuronide-thiomethyl-acetaminophen conjugate diffusion extracellular to periplasm, no gene assigned.
- glucuronide-thiomethyl-acetaminophen conjugate [periplasm] + proton [periplasm] => glucuronide-thiomethyl-acetaminophen conjugate [cytosol] + proton [cytosol]. Glucuronate transport in via proton symport glucuronide-thiomethyl-acetaminophen conjugate, periplasmatic, no gene assigned.
- Water [extracellular space] <=> Water [periplasm]. Water diffusion extracellular to periplasm, no gene assigned.
- Water [periplasm] <=> Water [cytosol]. H2O Transport via Diffusion, periplasmatic, no gene assigned.
- Hydrogen [cytosol] <=> Hydrogen [periplasm]. hydrogen transport, periplasmatic, no gene assigned.
- Hydrogen [extracellular space] <=> Hydrogen [periplasm]. Hydrogen diffusion extracellular to periplasm, no gene assigned.
- Hexadecanoate (n-C16:0) [extracellular space] <=> Hexadecanoate (n-C16:0) [periplasm]. Hexadecanoate (n-C16:0) diffusion extracellular to periplasm, no gene assigned.
- proton [periplasm] + Hexadecanoate (n-C16:0) [periplasm] => proton [cytosol] + Hexadecanoate (n-C16:0) [cytosol]. Hexadecanoate transport via proton symport, periplasmatic, no gene assigned.
- hexanesulfonate [extracellular space] <=> hexanesulfonate [periplasm]. hexanesulfonate diffusion extracellular to periplasm, no gene assigned.
- ATP [cytosol] + Water [cytosol] + hexanesulfonate [periplasm] => ADP [cytosol] + proton [cytosol] + hexanesulfonate [cytosol] + hydrogenphosphate [cytosol]. hexanesulfonate transport via ABC system, periplasmatic, no gene assigned.
- ATP [cytosol] + Water [cytosol] + Hg2+ [cytosol] => ADP [cytosol] + proton [cytosol] + Hg2+ [periplasm] + hydrogenphosphate [cytosol]. Mercury (Hg+2) ABC transporter, periplasmatic, no gene assigned.
- Hg2+ [extracellular space] <=> Hg2+ [periplasm]. Hg2+ diffusion extracellular to periplasm, no gene assigned.
- L-histidine [extracellular space] <=> L-histidine [periplasm]. L-histidine diffusion extracellular to periplasm, no gene assigned.
- L-histidine [cytosol] <=> L-histidine [periplasm]. Transport of L-Histidine by Y+ Transporter, periplasmatic, no gene assigned.
- ATP [cytosol] + Water [cytosol] + L-histidine [periplasm] => ADP [cytosol] + proton [cytosol] + L-histidine [cytosol] + hydrogenphosphate [cytosol]. L-histidine transport via ABC system, periplasmatic (EC 3.6.3.21), no gene assigned.
- proton [periplasm] + L-histidine [periplasm] => proton [cytosol] + L-histidine [cytosol]. L histidine transport in via proton symport, periplasmatic, no gene assigned.
- Hesperetin 3,7-Diglucuronide [extracellular space] <=> Hesperetin 3,7-Diglucuronide [periplasm]. Hesperetin 3,7-Diglucuronide diffusion extracellular to periplasm, no gene assigned.
- proton [periplasm] + Hesperetin 3,7-Diglucuronide [periplasm] => proton [cytosol] + Hesperetin 3,7-Diglucuronide [cytosol]. Glucuronate transport in via proton symport Hesperetin 3 7-Diglucuronide, periplasmatic, no gene assigned.
- Hesperetin 3-O-Glucuronide 7-Sulfate [extracellular space] <=> Hesperetin 3-O-Glucuronide 7-Sulfate [periplasm]. Hesperetin 3-O-Glucuronide 7-Sulfate diffusion extracellular to periplasm, no gene assigned.
- proton [periplasm] + Hesperetin 3-O-Glucuronide 7-Sulfate [periplasm] => proton [cytosol] + Hesperetin 3-O-Glucuronide 7-Sulfate [cytosol]. Glucuronate transport in via proton symport Hesperetin 3-O-Glucuronide 7-Sulfate, periplasmatic, no gene assigned.
- Hesperetin 3-O-Glucuronide (Aglycone Of Hesperidin) [extracellular space] <=> Hesperetin 3-O-Glucuronide (Aglycone Of Hesperidin) [periplasm]. Hesperetin 3-O-Glucuronide (Aglycone Of Hesperidin) diffusion extracellular to periplasm, no gene assigned.
- proton [periplasm] + Hesperetin 3-O-Glucuronide (Aglycone Of Hesperidin) [periplasm] => proton [cytosol] + Hesperetin 3-O-Glucuronide (Aglycone Of Hesperidin) [cytosol]. Glucuronate transport in via proton symport Hesperetin 3-O-Glucuronide (Aglycone Of Hesperidin), periplasmatic, no gene assigned.
- Hesperetin 3-O-Glucuronide (Aglycone Of Hesperidin) [cytosol] => Hesperetin 3-O-Glucuronide (Aglycone Of Hesperidin) [periplasm]. beta-glucuronidase reaction product export Hesperetin 3-O-Glucuronide (Aglycone Of Hesperidin), periplasmatic, no gene assigned.
- Hesperetin 3-O-Sulfate [cytosol] => Hesperetin 3-O-Sulfate [periplasm]. beta-glucuronidase reaction product export Hesperetin 3-O-Sulfate, periplasmatic, no gene assigned.
- Hesperetin 3-O-Sulfate [extracellular space] <=> Hesperetin 3-O-Sulfate [periplasm]. Hesperetin 3-O-Sulfate diffusion extracellular to periplasm, no gene assigned.
- Hesperetin 7-O-Glucuronide 3-Sulfate [extracellular space] <=> Hesperetin 7-O-Glucuronide 3-Sulfate [periplasm]. Hesperetin 7-O-Glucuronide 3-Sulfate diffusion extracellular to periplasm, no gene assigned.
- proton [periplasm] + Hesperetin 7-O-Glucuronide 3-Sulfate [periplasm] => proton [cytosol] + Hesperetin 7-O-Glucuronide 3-Sulfate [cytosol]. Glucuronate transport in via proton symport Hesperetin 7-O-Glucuronide 3-Sulfate, periplasmatic, no gene assigned.
- Hesperetin 7-O-Glucuronide (Aglycone Of Hesperidin) [extracellular space] <=> Hesperetin 7-O-Glucuronide (Aglycone Of Hesperidin) [periplasm]. Hesperetin 7-O-Glucuronide (Aglycone Of Hesperidin) diffusion extracellular to periplasm, no gene assigned.
- proton [periplasm] + Hesperetin 7-O-Glucuronide (Aglycone Of Hesperidin) [periplasm] => proton [cytosol] + Hesperetin 7-O-Glucuronide (Aglycone Of Hesperidin) [cytosol]. Glucuronate transport in via proton symport Hesperetin 7-O-Glucuronide (Aglycone Of Hesperidin), periplasmatic, no gene assigned.
- Hesperetin 7-O-Glucuronide (Aglycone Of Hesperidin) [cytosol] => Hesperetin 7-O-Glucuronide (Aglycone Of Hesperidin) [periplasm]. beta-glucuronidase reaction product export Hesperetin 7-O-Glucuronide (Aglycone Of Hesperidin), periplasmatic, no gene assigned.
- Hesperetin 7-O-Sulfate [cytosol] => Hesperetin 7-O-Sulfate [periplasm]. beta-glucuronidase reaction product export Hesperetin 7-O-Sulfate, periplasmatic, no gene assigned.
- Hesperetin 7-O-Sulfate [extracellular space] <=> Hesperetin 7-O-Sulfate [periplasm]. Hesperetin 7-O-Sulfate diffusion extracellular to periplasm, no gene assigned.
- Hesperetin [cytosol] => Hesperetin [periplasm]. beta-glucuronidase reaction product export Hesperetin, periplasmatic, no gene assigned.
- Hesperetin [extracellular space] <=> Hesperetin [periplasm]. Hesperetin diffusion extracellular to periplasm, no gene assigned.
- Hypoxanthine [extracellular space] <=> Hypoxanthine [periplasm]. Hypoxanthine diffusion extracellular to periplasm, no gene assigned.
- Hypoxanthine [periplasm] => Hypoxanthine [cytosol]. Hypoxanthine transport irreversible, periplasmatic, no gene assigned.
- proton [extracellular space] <=> proton [periplasm]. proton diffusion extracellular to periplasm, no gene assigned.
- ibuprofen acyl glucuronide [extracellular space] <=> ibuprofen acyl glucuronide [periplasm]. ibuprofen acyl glucuronide diffusion extracellular to periplasm, no gene assigned.
- proton [periplasm] + ibuprofen acyl glucuronide [periplasm] => proton [cytosol] + ibuprofen acyl glucuronide [cytosol]. Glucuronate transport in via proton symport ibuprofen acyl glucuronide, periplasmatic, no gene assigned.
- ibuprofen-S [cytosol] => ibuprofen-S [periplasm]. beta-glucuronidase reaction product export ibuprofen-S, periplasmatic, no gene assigned.
- ibuprofen-S [extracellular space] <=> ibuprofen-S [periplasm]. ibuprofen-S diffusion extracellular to periplasm, no gene assigned.
- L-Idonate [extracellular space] <=> L-Idonate [periplasm]. L-Idonate diffusion extracellular to periplasm, no gene assigned.
- proton [periplasm] + L-Idonate [periplasm] <=> proton [cytosol] + L-Idonate [cytosol]. L-idonate transport via proton symport, reversible, periplasmatic (EC 3.6.3), no gene assigned.
- L-isoleucine [extracellular space] <=> L-isoleucine [periplasm]. L-isoleucine diffusion extracellular to periplasm, no gene assigned.
- ATP [cytosol] + Water [cytosol] + L-isoleucine [periplasm] => ADP [cytosol] + proton [cytosol] + L-isoleucine [cytosol] + hydrogenphosphate [cytosol]. L-isoleucine transport via ABC system, periplasmatic, no gene assigned.
- proton [periplasm] + L-isoleucine [periplasm] <=> proton [cytosol] + L-isoleucine [cytosol]. L-isoleucine reversible transport via proton symport, periplasmatic, no gene assigned.
- Indomethacin Glucuronide [extracellular space] <=> Indomethacin Glucuronide [periplasm]. Indomethacin Glucuronide diffusion extracellular to periplasm, no gene assigned.
- proton [periplasm] + Indomethacin Glucuronide [periplasm] => proton [cytosol] + Indomethacin Glucuronide [cytosol]. Glucuronate transport in via proton symport Indomethacin Glucuronide, periplasmatic, no gene assigned.
- Indomethacin [cytosol] => Indomethacin [periplasm]. beta-glucuronidase reaction product export Indomethacin, periplasmatic, no gene assigned.
- Indomethacin [extracellular space] <=> Indomethacin [periplasm]. Indomethacin diffusion extracellular to periplasm, no gene assigned.
- indole-3-acetate [extracellular space] <=> indole-3-acetate [periplasm]. indole-3-acetate diffusion extracellular to periplasm, no gene assigned.
- proton [periplasm] + indole-3-acetate [periplasm] <=> proton [cytosol] + indole-3-acetate [cytosol]. Indole-3-acetate transport in via proton symport reversible, periplasmatic, no gene assigned.
- Indole [extracellular space] <=> Indole [periplasm]. Indole diffusion extracellular to periplasm, no gene assigned.
- proton [periplasm] + Indole [periplasm] <=> proton [cytosol] + Indole [cytosol]. Indole transport via proton symport, reversible, periplasmatic, no gene assigned.
- Inosine [extracellular space] <=> Inosine [periplasm]. Inosine diffusion extracellular to periplasm, no gene assigned.
- proton [periplasm] + Inosine [periplasm] <=> proton [cytosol] + Inosine [cytosol]. Inosine Transport in via Proton Symport, Reversible, periplasmatic, no gene assigned.
- Indanyl Glucuronide M1 [extracellular space] <=> Indanyl Glucuronide M1 [periplasm]. Indanyl Glucuronide M1 diffusion extracellular to periplasm, no gene assigned.
- proton [periplasm] + Indanyl Glucuronide M1 [periplasm] => proton [cytosol] + Indanyl Glucuronide M1 [cytosol]. Glucuronate transport in via proton symport Indanyl Glucuronide M1, periplasmatic, no gene assigned.
- Indinavir [cytosol] => Indinavir [periplasm]. beta-glucuronidase reaction product export Indinavir, periplasmatic, no gene assigned.
- Indinavir [extracellular space] <=> Indinavir [periplasm]. Indinavir diffusion extracellular to periplasm, no gene assigned.
- Isethionic acid [extracellular space] <=> Isethionic acid [periplasm]. Isethionic acid diffusion extracellular to periplasm, no gene assigned.
- ATP [cytosol] + Water [cytosol] + Isethionic acid [periplasm] => ADP [cytosol] + proton [cytosol] + Isethionic acid [cytosol] + hydrogenphosphate [cytosol]. isethionate transport via ABC system, periplasmatic, no gene assigned.
- Isoniazid [extracellular space] <=> Isoniazid [periplasm]. Isoniazid diffusion extracellular to periplasm, no gene assigned.
- Isoniazid [periplasm] <=> Isoniazid [cytosol]. Isoniazid permease, periplasmatic, no gene assigned.
- Isosorbide 5-Mononitrate 2-Beta-D-Glucuronide [extracellular space] <=> Isosorbide 5-Mononitrate 2-Beta-D-Glucuronide [periplasm]. Isosorbide 5-Mononitrate 2-Beta-D-Glucuronide diffusion extracellular to periplasm, no gene assigned.
- proton [periplasm] + Isosorbide 5-Mononitrate 2-Beta-D-Glucuronide [periplasm] => proton [cytosol] + Isosorbide 5-Mononitrate 2-Beta-D-Glucuronide [cytosol]. Glucuronate transport in via proton symport Isosorbide 5-Mononitrate 2-Beta-D-Glucuronide, periplasmatic, no gene assigned.
- Isosorbide 5-Mononitrate [cytosol] => Isosorbide 5-Mononitrate [periplasm]. beta-glucuronidase reaction product export Isosorbide 5-Mononitrate, periplasmatic, no gene assigned.
- Isosorbide 5-Mononitrate [extracellular space] <=> Isosorbide 5-Mononitrate [periplasm]. Isosorbide 5-Mononitrate  diffusion extracellular to periplasm, no gene assigned.
- Ketoprofen Glucuronide [extracellular space] <=> Ketoprofen Glucuronide [periplasm]. Ketoprofen Glucuronide diffusion extracellular to periplasm, no gene assigned.
- proton [periplasm] + Ketoprofen Glucuronide [periplasm] => proton [cytosol] + Ketoprofen Glucuronide [cytosol]. Glucuronate transport in via proton symport Ketoprofen Glucuronide, periplasmatic, no gene assigned.
- Ketoprofen (2-(3-Benzoylphenyl)Propionic Acid) [cytosol] => Ketoprofen (2-(3-Benzoylphenyl)Propionic Acid) [periplasm]. beta-glucuronidase reaction product export Ketoprofen (2-(3-Benzoylphenyl)Propionic Acid), periplasmatic, no gene assigned.
- Ketoprofen (2-(3-Benzoylphenyl)Propionic Acid) [extracellular space] <=> Ketoprofen (2-(3-Benzoylphenyl)Propionic Acid) [periplasm]. Ketoprofen (2-(3-Benzoylphenyl)Propionic Acid) diffusion extracellular to periplasm, no gene assigned.
- potassium [extracellular space] <=> potassium [periplasm]. potassium diffusion extracellular to periplasm, no gene assigned.
- potassium [periplasm] <=> potassium [cytosol]. potassium transport via uniport reversible (facilitated diffusion), periplasmatic, no gene assigned.
- proton [periplasm] + potassium [cytosol] => proton [cytosol] + potassium [periplasm]. potassium proton antiporter irreversible, periplasmatic, no gene assigned.
- Lactulose [extracellular space] <=> Lactulose [periplasm]. Lactulose diffusion extracellular to periplasm, no gene assigned.
- proton [periplasm] + Lactulose [periplasm] <=> proton [cytosol] + Lactulose [cytosol]. Lactulose transport via proton symport, periplasmatic, no gene assigned.
- D-lactate [extracellular space] <=> D-lactate [periplasm]. D-lactate diffusion extracellular to periplasm, no gene assigned.
- proton [periplasm] + D-lactate [periplasm] <=> proton [cytosol] + D-lactate [cytosol]. D-Lactate Transport via Proton Symport, periplasmatic, no gene assigned.
- L-lactate [extracellular space] <=> L-lactate [periplasm]. L-lactate diffusion extracellular to periplasm, no gene assigned.
- proton [periplasm] + L-lactate [periplasm] <=> proton [cytosol] + L-lactate [cytosol]. L-Lactate Reversible Transport via Proton Symport, periplasmatic, no gene assigned.
- Lactose [extracellular space] <=> Lactose [periplasm]. Lactose diffusion extracellular to periplasm, no gene assigned.
- ATP [cytosol] + Water [cytosol] + Lactose [periplasm] => ADP [cytosol] + proton [cytosol] + Lactose [cytosol] + hydrogenphosphate [cytosol]. lactose transport via ABC system (import), periplasmatic, no gene assigned.
- proton [periplasm] + Lactose [periplasm] <=> proton [cytosol] + Lactose [cytosol]. Lactose transport via proton symport, periplasmatic, no gene assigned.
- L-cysteate(1-) [extracellular space] <=> L-cysteate(1-) [periplasm]. L-cysteate(1-) diffusion extracellular to periplasm, no gene assigned.
- L-cysteate(1-) [periplasm] + ATP [cytosol] + Water [cytosol] => L-cysteate(1-) [cytosol] + ADP [cytosol] + proton [cytosol] + hydrogenphosphate [cytosol]. L-cysteate transport via ABC system, periplasmatic, no gene assigned.
- L-leucine [extracellular space] <=> L-leucine [periplasm]. L-leucine diffusion extracellular to periplasm, no gene assigned.
- ATP [cytosol] + Water [cytosol] + L-leucine [periplasm] => ADP [cytosol] + proton [cytosol] + L-leucine [cytosol] + hydrogenphosphate [cytosol]. L-leucine transport via ABC system, periplasmatic, no gene assigned.
- proton [periplasm] + L-leucine [periplasm] <=> proton [cytosol] + L-leucine [cytosol]. L-leucine reversible transport via proton symport, periplasmatic, no gene assigned.
- Losartan-E3174/ losartan-M6 [cytosol] => Losartan-E3174/ losartan-M6 [periplasm]. beta-glucuronidase reaction product export Losartan-E3174/ losartan-M6, periplasmatic, no gene assigned.
- Losartan-E3174/ losartan-M6 [extracellular space] <=> Losartan-E3174/ losartan-M6 [periplasm]. Losartan-E3174/ losartan-M6 diffusion extracellular to periplasm, no gene assigned.
- Losartan-N1-glucuronide [extracellular space] <=> Losartan-N1-glucuronide [periplasm]. Losartan-N1-glucuronide diffusion extracellular to periplasm, no gene assigned.
- proton [periplasm] + Losartan-N1-glucuronide [periplasm] => proton [cytosol] + Losartan-N1-glucuronide [cytosol]. Glucuronate transport in via proton symport Losartan-N1-glucuronide, periplasmatic, no gene assigned.
- Losartan-M4 (glucuronide derivative) [extracellular space] <=> Losartan-M4 (glucuronide derivative) [periplasm]. Losartan-M4 (glucuronide derivative) diffusion extracellular to periplasm, no gene assigned.
- proton [periplasm] + Losartan-M4 (glucuronide derivative) [periplasm] => proton [cytosol] + Losartan-M4 (glucuronide derivative) [cytosol]. Glucuronate transport in via proton symport Losartan-M4 (glucuronide derivative), periplasmatic, no gene assigned.
- Losartan-N2-glucuronide / Losartan-M7 [extracellular space] <=> Losartan-N2-glucuronide / Losartan-M7 [periplasm]. Losartan-N2-glucuronide / Losartan-M7 diffusion extracellular to periplasm, no gene assigned.
- proton [periplasm] + Losartan-N2-glucuronide / Losartan-M7 [periplasm] => proton [cytosol] + Losartan-N2-glucuronide / Losartan-M7 [cytosol]. Glucuronate transport in via proton symport Losartan-N2-glucuronide / Losartan-M7, periplasmatic, no gene assigned.
- Losartan [cytosol] => Losartan [periplasm]. beta-glucuronidase reaction product export Losartan, periplasmatic, no gene assigned.
- Losartan [extracellular space] <=> Losartan [periplasm]. Losartan diffusion extracellular to periplasm, no gene assigned.
- Glycodeoxycholic Acid [extracellular space] <=> Glycodeoxycholic Acid [periplasm]. Glycodeoxycholic Acid diffusion extracellular to periplasm, no gene assigned.
- Maltohexaose [extracellular space] <=> Maltohexaose [periplasm]. Maltohexaose diffusion extracellular to periplasm, no gene assigned.
- ATP [cytosol] + Water [cytosol] + Maltohexaose [periplasm] => ADP [cytosol] + proton [cytosol] + Maltohexaose [cytosol] + hydrogenphosphate [cytosol]. maltohexaose transport via ABC system, periplasmatic, no gene assigned.
- maltotriose [extracellular space] <=> maltotriose [periplasm]. maltotriose diffusion extracellular to periplasm, no gene assigned.
- ATP [cytosol] + Water [cytosol] + maltotriose [periplasm] => ADP [cytosol] + proton [cytosol] + maltotriose [cytosol] + hydrogenphosphate [cytosol]. Maltotriose transport via ABC system, periplasmatic (EC 3.6.3), no gene assigned.
- Maltose [extracellular space] <=> Maltose [periplasm]. Maltose diffusion extracellular to periplasm, no gene assigned.
- ATP [cytosol] + Water [cytosol] + Maltose [periplasm] => ADP [cytosol] + proton [cytosol] + Maltose [cytosol] + hydrogenphosphate [cytosol]. maltose transport via ABC system, periplasmatic (EC 3.6.3.19), no gene assigned.
- Maltose [periplasm] + Phosphoenolpyruvate [cytosol] => Maltose 6-phosphate [cytosol] + Pyruvate [cytosol]. maltose transport via PEP:Pyr PTS, periplasmatic, no gene assigned.
- L-malate [extracellular space] <=> L-malate [periplasm]. (S)-malate(2-) diffusion extracellular to periplasm, no gene assigned.
- 2 proton [periplasm] + L-malate [periplasm] => 2 proton [cytosol] + L-malate [cytosol]. Malate transport via proton symport (2 H), periplasmatic, no gene assigned.
- proton [periplasm] + L-malate [periplasm] <=> proton [cytosol] + L-malate [cytosol]. L-malate reversible transport via proton symport, periplasmatic, no gene assigned.
- D-Mannose 6-phosphate [extracellular space] <=> D-Mannose 6-phosphate [periplasm]. D-Mannose 6-phosphate diffusion extracellular to periplasm, no gene assigned.
- D-Mannose 6-phosphate [periplasm] + 2 hydrogenphosphate [cytosol] => D-Mannose 6-phosphate [cytosol] + 2 hydrogenphosphate [periplasm]. Mannose-6-phosphate transport via phosphate antiport, periplasmatic, no gene assigned.
- mannotriose (beta-1,4) [extracellular space] <=> mannotriose (beta-1,4) [periplasm]. mannotriose (beta-1,4) diffusion extracellular to periplasm, no gene assigned.
- ATP [cytosol] + Water [cytosol] + mannotriose (beta-1,4) [periplasm] => ADP [cytosol] + proton [cytosol] + mannotriose (beta-1,4) [cytosol] + hydrogenphosphate [cytosol]. mannotriose transport via ABC transporter, periplasmatic, no gene assigned.
- D-Mannose [extracellular space] <=> D-Mannose [periplasm]. D-Mannose diffusion extracellular to periplasm, no gene assigned.
- ATP [cytosol] + Water [cytosol] + D-Mannose [periplasm] => ADP [cytosol] + proton [cytosol] + D-Mannose [cytosol] + hydrogenphosphate [cytosol]. mannose transport via ABC transporter, periplasmatic, no gene assigned.
- D-Mannose [periplasm] + Phosphoenolpyruvate [cytosol] => D-Mannose 6-phosphate [cytosol] + Pyruvate [cytosol]. D-mannose transport via PEP:Pyr PTS, periplasmatic, no gene assigned.
- Midazolam-Glucuronide [extracellular space] <=> Midazolam-Glucuronide [periplasm]. Midazolam-Glucuronide diffusion extracellular to periplasm, no gene assigned.
- proton [periplasm] + Midazolam-Glucuronide [periplasm] => proton [cytosol] + Midazolam-Glucuronide [cytosol]. Glucuronate transport in via proton symport Midazolam-glucuronide, periplasmatic, no gene assigned.
- Midazolam Glucuronide [extracellular space] <=> Midazolam Glucuronide [periplasm]. Midazolam Glucuronide diffusion extracellular to periplasm, no gene assigned.
- proton [periplasm] + Midazolam Glucuronide [periplasm] => proton [cytosol] + Midazolam Glucuronide [cytosol]. Glucuronate transport in via proton symport Midazolam Glucuronide, periplasmatic, no gene assigned.
- Midazolam [cytosol] => Midazolam [periplasm]. beta-glucuronidase reaction product export Midazolam, periplasmatic, no gene assigned.
- Midazolam [extracellular space] <=> Midazolam [periplasm]. Midazolam diffusion extracellular to periplasm, no gene assigned.
- Melibiose [extracellular space] <=> Melibiose [periplasm]. Melibiose diffusion extracellular to periplasm, no gene assigned.
- proton [periplasm] + Melibiose [periplasm] <=> proton [cytosol] + Melibiose [cytosol]. Melibiose transport in via symport, reversible, periplasmatic, no gene assigned.
- methanol [extracellular space] <=> methanol [periplasm]. methanol diffusion extracellular to periplasm, no gene assigned.
- methanol [periplasm] <=> methanol [cytosol]. Methanol Diffusion, periplasmatic, no gene assigned.
- L-methionyl-L-alanine [extracellular space] <=> L-methionyl-L-alanine [periplasm]. L-methionyl-L-alanine diffusion extracellular to periplasm, no gene assigned.
- ATP [cytosol] + Water [cytosol] + L-methionyl-L-alanine [periplasm] => ADP [cytosol] + proton [cytosol] + L-methionyl-L-alanine [cytosol] + hydrogenphosphate [cytosol]. L-methionyl-L-alanine transport via ABC system, periplasmatic, no gene assigned.
- L-methionine-R-sulfoxide [extracellular space] <=> L-methionine-R-sulfoxide [periplasm]. L-methionine-R-sulfoxide diffusion extracellular to periplasm, no gene assigned.
- ATP [cytosol] + Water [cytosol] + L-methionine-R-sulfoxide [periplasm] => ADP [cytosol] + proton [cytosol] + L-methionine-R-sulfoxide [cytosol] + hydrogenphosphate [cytosol]. L-methionine R-oxide transport via ABC system, periplasmatic, no gene assigned.
- L-Methionine Sulfoxide [extracellular space] <=> L-Methionine Sulfoxide [periplasm]. L-Methionine Sulfoxide diffusion extracellular to periplasm, no gene assigned.
- ATP [cytosol] + Water [cytosol] + L-Methionine Sulfoxide [periplasm] => ADP [cytosol] + proton [cytosol] + L-Methionine Sulfoxide [cytosol] + hydrogenphosphate [cytosol]. L-methionine S-oxide transport via ABC system, periplasmatic, no gene assigned.
- D-Methionine [extracellular space] <=> D-Methionine [periplasm]. D-Methionine diffusion extracellular to periplasm, no gene assigned.
- ATP [cytosol] + Water [cytosol] + D-Methionine [periplasm] => ADP [cytosol] + proton [cytosol] + D-Methionine [cytosol] + hydrogenphosphate [cytosol]. D-methionine transport via ABC system, periplasmatic, no gene assigned.
- L-methionine [extracellular space] <=> L-methionine [periplasm]. L-methionine diffusion extracellular to periplasm, no gene assigned.
- ATP [cytosol] + Water [cytosol] + L-methionine [periplasm] => ADP [cytosol] + proton [cytosol] + L-methionine [cytosol] + hydrogenphosphate [cytosol]. L-methionine transport via ABC system, periplasmatic, no gene assigned.
- magnesium [extracellular space] <=> magnesium [periplasm]. magnesium diffusion extracellular to periplasm, no gene assigned.
- ATP [cytosol] + Water [cytosol] + magnesium [periplasm] => ADP [cytosol] + proton [cytosol] + magnesium [cytosol] + hydrogenphosphate [cytosol]. magnesium transport via ABC system, periplasmatic, no gene assigned.
- magnesium [cytosol] <=> magnesium [periplasm]. magnesium transport in/out via permease (no H+), periplasmatic, no gene assigned.
- Misonidazole Glucuronide [extracellular space] <=> Misonidazole Glucuronide [periplasm]. Misonidazole Glucuronide diffusion extracellular to periplasm, no gene assigned.
- proton [periplasm] + Misonidazole Glucuronide [periplasm] => proton [cytosol] + Misonidazole Glucuronide [cytosol]. Glucuronate transport in via proton symport Misonidazole Glucuronide, periplasmatic, no gene assigned.
- Misonidazole [cytosol] => Misonidazole [periplasm]. beta-glucuronidase reaction product export Misonidazole, periplasmatic, no gene assigned.
- Misonidazole [extracellular space] <=> Misonidazole [periplasm]. Misonidazole diffusion extracellular to periplasm, no gene assigned.
- Menaquinone 8 [cytosol] <=> Menaquinone 8 [periplasm]. Menaquinone Secretion/ Uptake (Menaquinone 8), periplasmatic, no gene assigned.